AGORA2 Lachnospira nov ERR1022391: Respiration
Organism: Lachnospira nov ERR1022391
3 reactions and 12 genes.
Reactions are grouped by the subsystem they have in other AGORA2 strains.

1. ATP synthase (four protons for one ATP), EC 3.6.3.14
   ADP [cytoplasm] + 4 H+ [extracellular] + phosphate [cytoplasm] → ATP [cytoplasm] + H2O [cytoplasm] + 3 H+ [cytoplasm]
   Genes: (ERR1022391.contigs.RAST.CDS.582 or ERR1022391.contigs.RAST.CDS.820) and ERR1022391.contigs.RAST.CDS.813 and unknown gene and (ERR1022391.contigs.RAST.CDS.821 or ERR1022391.contigs.RAST.CDS.581) and (ERR1022391.contigs.RAST.CDS.583 or ERR1022391.contigs.RAST.CDS.819) and (ERR1022391.contigs.RAST.CDS.585 or ERR1022391.contigs.RAST.CDS.817) and (ERR1022391.contigs.RAST.CDS.584 or ERR1022391.contigs.RAST.CDS.818) and unknown genes
   MetaNetX MNXR81785

2. cytochrome oxidase bd (ubiquinol-8: 2 protons), EC 1.10.3.14
   2 H+ [cytoplasm] + 0.5 O2 [cytoplasm] + Ubiquinol-8 [cytoplasm] → H2O [cytoplasm] + 2 H+ [extracellular] + Ubiquinone-8 [cytoplasm]
   Genes: unknown genes and ERR1022391.contigs.RAST.CDS.629 and unknown genes
   MetaNetX MNXR55178

3. hydrogen:ferredoxin oxidoreductase, EC 1.12.7.2
   Reduced ferredoxin → Oxidized ferredoxin + Hydrogen  (cytoplasm)